Acidithiobacillus_caldus_AC_TK_SEED_model (wupeng1998/Acidithiobacillus-Ameehan): Zeatin biosynthesis
Organism: Acidithiobacillus caldus
3 reactions and 2 genes.
The model file names no subsystems; reactions are grouped by the subsystem or pathway that their identifiers have in BiGG, VMH, KEGG or MetaCyc, so a group may be only a fragment of its pathway.

- UDP-xylose + Zeatin ⇌ UDP + O-beta-D-Xyloxylzeatin in the cytosol_0. UDP-D-xylose:zeatin O-beta-D-xylosyltransferase (EC 2.4.2.40), encoded by fig|6666666.949552.peg.367.
- ATP + DMAPP ⇌ PPi + H+ + Isopentenyl-ATP in the cytosol_0. 2-Isopentenyl-diphosphate:ATP delta2-isopentenyltransferase (EC 2.5.1.-, 2.5.1.112), encoded by fig|6666666.949552.peg.472.
- ADP + DMAPP ⇌ PPi + H+ + Isopentenyl-ADP in the cytosol_0. 2-Isopentenyl-diphosphate:ADP delta2-isopentenyltransferase (EC 2.5.1.-, 2.5.1.112), encoded by fig|6666666.949552.peg.472.